Glycerophospholipid metabolism - Acinetobacter sp. Tol 5
KEGG pathway aciz00564
Organism: Acinetobacter sp. Tol 5 (Prokaryotes > Bacteria > other Gammaproteobacteria > Acinetobacter)
Projected from a reference pathway through KEGG orthologs, so not all of it need apply to this organism.
Class: Metabolism > Lipid metabolism

Phosphatidylethanolamine (PE) biosynthesis, PA => PS => PE (module M00093, complete in this genome)
1) Phosphatidate => CDP-diacylglycerol. CTP + Phosphatidate <=> Diphosphate + CDP-diacylglycerol (R01799, EC 2.7.7.41). Catalysed by phosphatidate cytidylyltransferase: cdsA (TOL5_18540), ynbB (TOL5_19780).
2) CDP-diacylglycerol => Phosphatidylserine. CDP-diacylglycerol + L-Serine <=> CMP + Phosphatidylserine (R01800, EC 2.7.8.8). Catalysed by CDP-diacylglycerol---serine O-phosphatidyltransferase: pssA (TOL5_05350).
3) Phosphatidylserine => Phosphatidylethanolamine. Phosphatidylserine <=> Phosphatidylethanolamine + CO2 (R02055, EC 4.1.1.65). Catalysed by phosphatidylserine decarboxylase: psd (TOL5_01050).

Further reactions
  1,2-Diacyl-sn-glycerol => Phosphatidate. ATP + 1,2-Diacyl-sn-glycerol <=> ADP + Phosphatidate (R02240, EC 2.7.1.107). Catalysed by diacylglycerol kinase (ATP): dgkA (TOL5_31890).
  Phosphatidylcholine => Choline phosphate + 1,2-Diacyl-sn-glycerol. Phosphatidylcholine + H2O <=> 1,2-Diacyl-sn-glycerol + Choline phosphate (R01312, EC 3.1.4.3). Catalysed by phospholipase C: plcN_1 (TOL5_26500), plcN_2 (TOL5_41920).
  Phosphatidylcholine => 1-Acyl-sn-glycero-3-phosphocholine. Phosphatidylcholine + H2O <=> 1-Acyl-sn-glycero-3-phosphocholine + Fatty acid (R01315, EC 3.1.1.4). Catalysed by phospholipase A1/A2: pldA (TOL5_18360).
  Phosphatidylcholine => 2-Acyl-sn-glycero-3-phosphocholine. Phosphatidylcholine + H2O <=> 2-Acyl-sn-glycero-3-phosphocholine + Fatty acid (R01316, EC 3.1.1.32). Catalysed by phospholipase A1/A2: pldA.
  sn-Glycero-3-phosphocholine => sn-Glycerol 3-phosphate + Choline. sn-Glycero-3-phosphocholine + H2O <=> Choline + sn-Glycerol 3-phosphate (R01030, EC 3.1.4.46). Catalysed by glycerophosphoryl diester phosphodiesterase: glpQ (TOL5_31880), ugpQ (TOL5_36290).
  sn-Glycerol 3-phosphate <=> Glycerone phosphate. sn-Glycerol 3-phosphate + NAD+ <=> Glycerone phosphate + NADH + H+ (R00842, EC 1.1.1.94). Catalysed by glycerol-3-phosphate dehydrogenase (NAD(P)+): gpsA (TOL5_17070).
  sn-Glycerol 3-phosphate <=> Glycerone phosphate. sn-Glycerol 3-phosphate + NADP+ <=> Glycerone phosphate + NADPH + H+ (R00844, EC 1.1.1.94). Catalysed by glycerol-3-phosphate dehydrogenase (NAD(P)+): gpsA.
  sn-Glycerol 3-phosphate <=> Glycerone phosphate. sn-Glycerol 3-phosphate + FAD <=> Glycerone phosphate + FADH2 (R00848, EC 1.1.5.3). Catalysed by glycerol-3-phosphate dehydrogenase: glpD (TOL5_31970).
  sn-Glycerol 3-phosphate => 1-Acyl-sn-glycerol 3-phosphate. sn-Glycerol 3-phosphate + Acyl-CoA <=> 1-Acyl-sn-glycerol 3-phosphate + CoA (R00851, EC 2.3.1.15). Catalysed by glycerol-3-phosphate O-acyltransferase: plsB_1 (TOL5_19610), plsB_2 (TOL5_37960).
  Phosphatidylserine => 2-Acyl-sn-glycero-3-phosphoserine. Phosphatidylserine + H2O <=> 2-Acyl-sn-glycero-3-phosphoserine + Fatty acid (R04034, EC 3.1.1.32). Catalysed by phospholipase A1/A2: pldA.
  Phosphatidylethanolamine => Ethanolamine phosphate + 1,2-Diacyl-sn-glycerol. Phosphatidylethanolamine + H2O <=> 1,2-Diacyl-sn-glycerol + Ethanolamine phosphate (R02052, EC 3.1.4.3). Catalysed by phospholipase C: plcN_1, plcN_2.
  Ethanolamine <=> Acetaldehyde. Ethanolamine <=> Acetaldehyde + Ammonia (R00749, EC 4.3.1.7). Catalysed by ethanolamine ammonia-lyase large subunit: eutB (TOL5_14990); ethanolamine ammonia-lyase small subunit: eutC (TOL5_15000).
  Phosphatidylethanolamine => 1-Acyl-sn-glycero-3-phosphoethanolamine. Phosphatidylethanolamine + H2O <=> 1-Acyl-sn-glycero-3-phosphoethanolamine + Fatty acid (R02053, EC 3.1.1.4). Catalysed by phospholipase A1/A2: pldA.
  sn-Glycero-3-phosphoethanolamine => Ethanolamine + sn-Glycerol 3-phosphate. sn-Glycero-3-phosphoethanolamine + H2O <=> Ethanolamine + sn-Glycerol 3-phosphate (R01470, EC 3.1.4.46). Catalysed by glycerophosphoryl diester phosphodiesterase: glpQ, ugpQ.
  Phosphatidylethanolamine => 2-Acyl-sn-glycero-3-phosphoethanolamine. Phosphatidylethanolamine + H2O <=> 2-Acyl-sn-glycero-3-phosphoethanolamine + Fatty acid (R02054, EC 3.1.1.32). Catalysed by phospholipase A1/A2: pldA.
  CDP-diacylglycerol => Phosphatidylglycerophosphate. CDP-diacylglycerol + sn-Glycerol 3-phosphate <=> CMP + Phosphatidylglycerophosphate (R01801, EC 2.7.8.5). Catalysed by CDP-diacylglycerol---glycerol-3-phosphate 3-phosphatidyltransferase: pgsA (TOL5_02920).
  Phosphatidylglycerophosphate => Phosphatidylglycerol. Phosphatidylglycerophosphate + H2O <=> Phosphatidylglycerol + Orthophosphate (R02029, EC 3.1.3.27). Catalysed by phosphatidylglycerophosphatase A: pgpA (TOL5_00930).
  Phosphatidylglycerol => 1,2-Diacyl-sn-glycerol + 1,2-Diacyl-sn-glycerol. Phosphatidylglycerol + H2O <=> 1,2-Diacyl-sn-glycerol + sn-Glycerol 3-phosphate (R02027, EC 3.1.4.3). Catalysed by phospholipase C: plcN_1, plcN_2.
  Phosphatidylglycerol => Cardiolipin. Phosphatidylglycerol + Phosphatidylethanolamine <=> Cardiolipin + Ethanolamine (R11062, EC 2.7.8.-). Catalysed by cardiolipin synthase C: clsC_1 (TOL5_08690), clsC_2 (TOL5_21020).

Modules complete in this genome
  Phosphatidylethanolamine (PE) biosynthesis, PA => PS => PE (M00093)
